# Cardiolipin Biosynthesis CL(8:0/18:2(9Z,11Z)/i-24:0/i-24:0) (SMP0702006)

Organism: Rattus norvegicus
Category: Metabolite Pathway / Metabolic
Propagated by homology from SMP0241940

## Description
Cardiolipin (CL) is an important component of the inner mitochondrial membrane where it constitutes about 20% of the total lipid composition. It is essential for the optimal function of numerous enzymes that are involved in mitochondrial energy metabolism (Wikipedia). Cardiolipin biosynthesis occurs mainly in the mitochondria, but there also exists an alternative synthesis route for CDP-diacylglycerol that takes place in the endoplasmic reticulum. This second route may supplement this pathway. All membrane-localized enzymes are coloured dark green in the image. First, dihydroxyacetone phosphate (or glycerone phosphate) from glycolysis is used by the cytosolic enzyme glycerol-3-phosphate dehydrogenase [NAD(+)] to synthesize sn-glycerol 3-phosphate. Second, the mitochondrial outer membrane enzyme glycerol-3-phosphate acyltransferase esterifies an acyl-group to the sn-1 position of sn-glycerol 3-phosphate to form 1-acyl-sn-glycerol 3-phosphate (lysophosphatidic acid or LPA). Third, the enzyme 1-acyl-sn-glycerol-3-phosphate acyltransferase converts LPA into phosphatidic acid (PA or 1,2-diacyl-sn-glycerol 3-phosphate) by esterifying an acyl-group to the sn-2 position of the glycerol backbone. PA is then transferred to the inner mitochondrial membrane to continue cardiolipin synthesis. Fourth, magnesium-dependent phosphatidate cytidylyltransferase catalyzes the conversion of PA into CDP-diacylglycerol. Fifth, CDP-diacylglycerol--glycerol-3-phosphate 3-phosphatidyltransferase synthesizes phosphatidylglycerophosphate (PGP). Sixth, phosphatidylglycerophosphatase and protein-tyrosine phosphatase dephosphorylates PGP to form phosphatidylglycerol (PG). Last, cardiolipin synthase catalyzes the synthesis of cardiolipin by transferring a phosphatidyl group from a second CDP-diacylglycerol to PG. It requires a divalent metal cation cofactor.

## References
PMID 15057822, PMID 22673903, PMID 15489334, PMID 15632090